Pathway: Lysine biosynthesis - Legionella pneumophila Lens (serogroup 1)
KEGG pathway lpf00300
Organism: Legionella pneumophila Lens (serogroup 1) (Prokaryotes > Bacteria > other Gammaproteobacteria > Legionella)
The steps and any description are KEGG's general ones. This genome's genes are matched to them by orthology.
Class: Metabolism > Amino acid metabolism

[Lysine biosynthesis, succinyl-DAP pathway, aspartate => lysine (module M00016, complete in this genome)]
(1) L-Aspartate => 4-Phospho-L-aspartate. ATP + L-Aspartate <=> ADP + 4-Phospho-L-aspartate (R00480, EC 2.7.2.4). Catalysed by bifunctional diaminopimelate decarboxylase / aspartate kinase: lysAC (lpl1775).
(2) 4-Phospho-L-aspartate => L-Aspartate 4-semialdehyde. L-Aspartate 4-semialdehyde + Orthophosphate + NADP+ <=> 4-Phospho-L-aspartate + NADPH + H+ (R02291, EC 1.2.1.11). Catalysed by aspartate-semialdehyde dehydrogenase: asd (lpl2221).
(3) L-Aspartate 4-semialdehyde => (2S,4S)-4-Hydroxy-2,3,4,5-tetrahydrodipicolinate. L-Aspartate 4-semialdehyde + Pyruvate <=> (2S,4S)-4-Hydroxy-2,3,4,5-tetrahydrodipicolinate + H2O (R10147, EC 4.3.3.7). Catalysed by 4-hydroxy-tetrahydrodipicolinate synthase: dapA (lpl2234).
(4) (2S,4S)-4-Hydroxy-2,3,4,5-tetrahydrodipicolinate => 2,3,4,5-Tetrahydrodipicolinate. 2,3,4,5-Tetrahydrodipicolinate + NAD+ + H2O <=> (2S,4S)-4-Hydroxy-2,3,4,5-tetrahydrodipicolinate + NADH + H+ (R04198, EC 1.17.1.8). Catalysed by 4-hydroxy-tetrahydrodipicolinate reductase: dapB (lpl0131). Alternatively: 2,3,4,5-Tetrahydrodipicolinate + NADP+ + H2O <=> (2S,4S)-4-Hydroxy-2,3,4,5-tetrahydrodipicolinate + NADPH + H+ (R04199, EC 1.17.1.8). Catalysed by 4-hydroxy-tetrahydrodipicolinate reductase: dapB.
(5) 2,3,4,5-Tetrahydrodipicolinate => N-Succinyl-2-L-amino-6-oxoheptanedioate. Succinyl-CoA + 2,3,4,5-Tetrahydrodipicolinate + H2O <=> CoA + N-Succinyl-2-L-amino-6-oxoheptanedioate (R04365, EC 2.3.1.117). Catalysed by 2,3,4,5-tetrahydropyridine-2,6-dicarboxylate N-succinyltransferase: dapD (lpl0919).
(6) N-Succinyl-2-L-amino-6-oxoheptanedioate <=> N-Succinyl-LL-2,6-diaminoheptanedioate. N-Succinyl-LL-2,6-diaminoheptanedioate + 2-Oxoglutarate <=> N-Succinyl-2-L-amino-6-oxoheptanedioate + L-Glutamate (R04475, EC 2.6.1.17). Catalysed by acetylornithine/N-succinyldiaminopimelate aminotransferase: argD (lpl2898).
(7) N-Succinyl-LL-2,6-diaminoheptanedioate => LL-2,6-Diaminoheptanedioate. N-Succinyl-LL-2,6-diaminoheptanedioate + H2O <=> Succinate + LL-2,6-Diaminoheptanedioate (R02734, EC 3.5.1.18). Catalysed by succinyl-diaminopimelate desuccinylase: dapE (lpl0918).
(8) LL-2,6-Diaminoheptanedioate <=> meso-2,6-Diaminoheptanedioate (R02735, EC 5.1.1.7). Catalysed by diaminopimelate epimerase: dapF (lpl0407).
(9) meso-2,6-Diaminoheptanedioate => L-Lysine. meso-2,6-Diaminoheptanedioate <=> L-Lysine + CO2 (R00451, EC 4.1.1.20). Catalysed by bifunctional diaminopimelate decarboxylase / aspartate kinase: lysAC.

[Further reactions]
  meso-2,6-Diaminoheptanedioate => UDP-N-acetylmuramoyl-L-alanyl-gamma-D-glutamyl-meso-2,6-diaminopimelate. ATP + UDP-N-acetylmuramoyl-L-alanyl-D-glutamate + meso-2,6-Diaminoheptanedioate <=> ADP + Orthophosphate + UDP-N-acetylmuramoyl-L-alanyl-gamma-D-glutamyl-meso-2,6-diaminopimelate (R02788, EC 6.3.2.13). Catalysed by UDP-N-acetylmuramoyl-L-alanyl-D-glutamate--2,6-diaminopimelate ligase: murE (lpl0948).
  UDP-N-acetylmuramoyl-L-alanyl-gamma-D-glutamyl-meso-2,6-diaminopimelate => UDP-N-acetylmuramoyl-L-alanyl-D-glutamyl-6-carboxy-L-lysyl-D-alanyl-D-alanine. ATP + UDP-N-acetylmuramoyl-L-alanyl-gamma-D-glutamyl-meso-2,6-diaminopimelate + D-Alanyl-D-alanine <=> ADP + Orthophosphate + UDP-N-acetylmuramoyl-L-alanyl-D-glutamyl-6-carboxy-L-lysyl-D-alanyl-D-alanine (R04617, EC 6.3.2.10). Catalysed by UDP-N-acetylmuramoyl-tripeptide--D-alanyl-D-alanine ligase: murF (lpl2541).

[Modules complete in this genome]
  Lysine biosynthesis, succinyl-DAP pathway, aspartate => lysine (M00016)
